EMBL GEMs Barnesiella viscericola DSM 18177 C46 DSM 18177: Citric Acid Cycle
Organism: Barnesiella viscericola DSM 18177 C46 DSM 18177
3 reactions and 3 genes.
The model file names no subsystems; reactions are grouped by the subsystem or pathway that their identifiers have in BiGG, VMH, KEGG or MetaCyc, so a group may be only a fragment of its pathway.

reaction | equation | compartment | EC | gene rule | PMID
FUM: Fumarase | Fumarate + H2O <=> L-Malate | cytosol | 4.2.1.2 | BARVI_RS05550 | -
MDH: Malate dehydrogenase | L-Malate + NAD+ <=> H+ + NADH + Oxaloacetate | cytosol | 1.1.1.37 | mdh | -
OXGDC: 2 oxoglutarate decarboxylase | 2-Oxoglutarate + H+ => CO2 + Succinic semialdehyde | cytosol | 4.1.1.71 | menD | -